One subsystem of S76_minglc_871_04-11-2021 (andreas-wagner-uzh/community-assembly-2022), a genome-scale metabolic model of an organism or community that the file does not name: 8 reactions.
The model file names no subsystems; reactions are grouped by the subsystem or pathway that their identifiers have in BiGG, VMH, KEGG or MetaCyc, so a group may be only a fragment of its pathway.

1. rxn07746
   NADPH + O2 + H+ + Caffeine → H2O + NADP + Formaldehyde + Theobromine  (cytosol)

2. rxn07751
   NADH + O2 + H+ + Theobromine → H2O + NAD + Formaldehyde + 7-Methylxanthine  (cytosol)

3. rxn07755
   NADH + O2 + H+ + 7-Methylxanthine → H2O + NAD + Formaldehyde + xan  (cytosol)

4. rxn07754
   NADPH + O2 + H+ + Theobromine → H2O + NADP + Formaldehyde + 3-Methylxanthine  (cytosol)

5. rxn07764
   NADPH + O2 + H+ + Theophylline → H2O + NADP + Formaldehyde + 3-Methylxanthine  (cytosol)

6. rxn07729
   NADPH + O2 + H+ + Caffeine → H2O + NADP + Formaldehyde + Paraxanthine  (cytosol)

7. rxn07750
   NADPH + O2 + H+ + Paraxanthine → H2O + NADP + Formaldehyde + 1-Methylxanthine  (cytosol)

8. rxn07745
   NADH + O2 + H+ + Caffeine → H2O + NAD + Formaldehyde + Theobromine  (cytosol)

Subsystem: Caffeine metabolism